AGORA2 Blautia nov ERR2221279: Ascorbate and aldarate metabolism
Organism: Blautia nov ERR2221279
3 reactions and 2 genes.

1. galactarate dehydratase (GALCTD), EC 4.2.1.42
   D-Galactarate -> 5-Dehydro-4-deoxy-D-glucarate + H2O  (cytosol)
   Genes: ERR2221279.contigs.RAST.CDS.4938

2. glucarate dehydratase (GLCRD), EC 4.2.1.40
   D-glucarate(2-) -> 5-Dehydro-4-deoxy-D-glucarate + H2O  (cytosol)
   Genes: ERR2221279.contigs.RAST.CDS.4936

3. D-glucarate hydro-lyase (GLCRHL), EC 4.2.1.40
   D-glucarate(2-) -> 2-Dehydro-3-deoxy-D-glucarate + H2O  (cytosol)
   Genes: ERR2221279.contigs.RAST.CDS.4936

Genes: ERR2221279.contigs.RAST.CDS.4938, ERR2221279.contigs.RAST.CDS.4936